Cofactor and Prosthetic Group Biosynthesis in an organism or community that the file does not name
Subsystem of lane122s000536_megahit (franciscozorrilla/soil_auxo), a genome-scale metabolic model of an organism or community that the file does not name. It holds 121 reactions and 96 genes.
The model file names no subsystems; reactions are grouped by the subsystem or pathway that their identifiers have in BiGG, VMH, KEGG or MetaCyc, so a group may be only a fragment of its pathway.

reaction | equation | compartment | EC | gene rule | PMID
4HTHRK: 4-Hydroxy-L-threonine kinase | 4-Hydroxy-L-threonine + ATP -> ADP + H+ + O-Phospho-4-hydroxy-L-threonine | cytosol | 2.7.1 | - | -
OHPBAT: O-Phospho-4-hydroxy-L-threonine:2-oxoglutarate aminotransferase | L-Glutamate + 2-Oxo-3-hydroxy-4-phosphobutanoate <-> 2-Oxoglutarate + O-Phospho-4-hydroxy-L-threonine | cytosol | 2.6.1.52 | k141_191_flag_0_multi_187_9904_len_467785_126 | -
PDX5PS: Pyridoxine 5'-phosphate synthase | 1-deoxy-D-xylulose 5-phosphate + NAD+ + O-Phospho-4-hydroxy-L-threonine -> CO2 + 2 H2O + H+ + NADH + Pyridoxine 5'-phosphate + Phosphate | cytosol | - | k141_161_flag_1_multi_182_0000_len_291329_63 and k141_170_flag_0_multi_189_9909_len_497546_115 | -
PDX5PO2: Pyridoxine 5'-phosphate oxidase (anaerboic | NAD+ + Pyridoxine 5'-phosphate -> H+ + NADH + Pyridoxal 5'-phosphate | cytosol | - | - | -
ALATA_D2: D-alanine transaminase | D-Alanine + Pyridoxal 5'-phosphate -> Pyridoxamine 5'-phosphate + Pyruvate | cytosol | - | k141_169_flag_1_multi_188_0000_len_51121_26 | -
DXPS: 1-deoxy-D-xylulose 5-phosphate synthase | Glyceraldehyde 3-phosphate + H+ + Pyruvate -> CO2 + 1-deoxy-D-xylulose 5-phosphate | cytosol | 2.2.1.7 | k141_161_flag_1_multi_182_0000_len_291329_190 | -
DXPRIi: 1-deoxy-D-xylulose reductoisomerase | 1-deoxy-D-xylulose 5-phosphate + H+ + NADPH -> 2-C-methyl-D-erythritol 4-phosphate + NADP+ | cytosol | 1.1.1.267 | - | -
MEPCT: 2-C-methyl-D-erythritol 4-phosphate cytidylyltransferase | 2-C-methyl-D-erythritol 4-phosphate + CTP + H+ -> 4-(cytidine 5'-diphospho)-2-C-methyl-D-erythritol + Diphosphate | cytosol | 2.7.7.60 | - | -
CDPMEK: 4-(cytidine 5'-diphospho)-2-C-methyl-D-erythritol kinase | 4-(cytidine 5'-diphospho)-2-C-methyl-D-erythritol + ATP -> 2-phospho-4-(cytidine 5'-diphospho)-2-C-methyl-D-erythritol + ADP + H+ | cytosol | 2.7.1.148 | k141_170_flag_0_multi_189_9909_len_497546_277 | -
MECDPS: 2-C-methyl-D-erythritol 2,4-cyclodiphosphate synthase | 2-phospho-4-(cytidine 5'-diphospho)-2-C-methyl-D-erythritol -> 2-C-methyl-D-erythritol 2,4-cyclodiphosphate + CMP | cytosol | 4.6.1.12 | k141_188_flag_1_multi_179_9914_len_248736_74 | -
MECDPDH2: 2C-methyl-D-erythritol 2,4 cyclodiphosphate dehydratase | 2-C-methyl-D-erythritol 2,4-cyclodiphosphate + NADH -> 1-hydroxy-2-methyl-2-(E)-butenyl 4-diphosphate + H2O + NAD+ | cytosol | - | k141_187_flag_1_multi_179_9925_len_288454_178 | -
DMPPS: 1-hydroxy-2-methyl-2-(E)-butenyl 4-diphosphate reductase (dmpp) | 1-hydroxy-2-methyl-2-(E)-butenyl 4-diphosphate + H+ + NADH -> Dimethylallyl diphosphate + H2O + NAD+ | cytosol | 1.17.1.2 | k141_174_flag_0_multi_188_9932_len_331694_106 or k141_191_flag_0_multi_187_9904_len_467785_133 | -
DMATT: Dimethylallyltranstransferase | Dimethylallyl diphosphate + Isopentenyl diphosphate -> Geranyl diphosphate + Diphosphate | cytosol | 2.5.1.1 | k141_161_flag_1_multi_182_0000_len_291329_191 | -
GRTT: Geranyltranstransferase | Geranyl diphosphate + Isopentenyl diphosphate -> Farnesyl diphosphate + Diphosphate | cytosol | 2.5.1.10 | k141_161_flag_1_multi_182_0000_len_291329_191 | -
OCTDPS: Octaprenyl pyrophosphate synthase | Farnesyl diphosphate + 5 Isopentenyl diphosphate -> All-trans-Octaprenyl diphosphate + 5 Diphosphate | cytosol | 2.5.1.90 | k141_75_flag_0_multi_208_9745_len_98145_38 | -
HBZOPT: Hydroxybenzoate octaprenyltransferase | 4-Hydroxybenzoate + All-trans-Octaprenyl diphosphate -> 3-Octaprenyl-4-hydroxybenzoate + Diphosphate | cytosol | 2.5.1.39 | k141_174_flag_0_multi_188_9932_len_331694_22 | -
OPHBDC: Octaprenyl-hydroxybenzoate decarboxylase | 3-Octaprenyl-4-hydroxybenzoate + H+ -> 2-Octaprenylphenol + CO2 | cytosol | 4.1.1.98 | k141_105_flag_0_multi_188_9776_len_100828_39 or k141_169_flag_1_multi_188_0000_len_51121_11 or (k141_105_flag_0_multi_188_9776_len_100828_39 and k141_169_flag_1_multi_188_0000_len_51121_11) | -
OPHHX: 2-Octaprenylphenol hydroxylase | 2-Octaprenylphenol + 0.5 O2 -> 2-Octaprenyl-6-hydroxyphenol | cytosol | - | k141_170_flag_0_multi_189_9909_len_497546_181 | -
UDCPDPS: Undecaprenyl diphosphate synthase | Farnesyl diphosphate + 8 Isopentenyl diphosphate + H+ -> 8 Diphosphate + Undecaprenyl diphosphate | cytosol | 2.5.1.31 | k141_187_flag_1_multi_179_9925_len_288454_28 | -
IPDPS: 1-hydroxy-2-methyl-2-(E)-butenyl 4-diphosphate reductase (ipdp) | 1-hydroxy-2-methyl-2-(E)-butenyl 4-diphosphate + H+ + NADH -> H2O + Isopentenyl diphosphate + NAD+ | cytosol | 1.17.1.2 | k141_174_flag_0_multi_188_9932_len_331694_106 or k141_191_flag_0_multi_187_9904_len_467785_133 | -
THZPSN: Thiazole phosphate synthesis | ATP + L-Cysteine + 1-deoxy-D-xylulose 5-phosphate + L-Tyrosine -> 4-Hydroxy-benzyl alcohol + 4-Methyl-5-(2-phosphoethyl)-thiazole + L-Alanine + AMP + CO2 + H2O + H+ + Diphosphate | cytosol | - | k141_161_flag_1_multi_182_0000_len_291329_241 or k141_30_flag_0_multi_185_9334_len_66854_30 or (k141_0_flag_1_multi_183_9736_len_166686_86 and k141_170_flag_0_multi_189_9909_len_497546_318 and k141_170_flag_0_multi_189_9909_len_497546_430) or (k141_170_flag_0_multi_189_9909_len_497546_318 and k141_170_flag_0_multi_189_9909_len_497546_430 and k141_86_flag_0_multi_186_9201_len_56023_9) | -
TMPPP: Thiamine-phosphate diphosphorylase | 2-Methyl-4-amino-5-hydroxymethylpyrimidine diphosphate + 4-Methyl-5-(2-phosphoethyl)-thiazole + H+ -> Diphosphate + Thiamin monophosphate | cytosol | 2.5.1.3 | k141_170_flag_0_multi_189_9909_len_497546_426 or k141_170_flag_0_multi_189_9909_len_497546_429 | -
TMPK: Thiamine-phosphate kinase | ATP + Thiamin monophosphate -> ADP + Thiamine diphosphate | cytosol | 2.7.4.16 | k141_30_flag_0_multi_185_9334_len_66854_30 | -
TDP: Thiamin pyrophosphatase | H2O + Thiamine diphosphate -> H+ + Phosphate + Thiamin monophosphate | cytosol | 3.6.1.-, 3.6.1.15 | k141_30_flag_0_multi_185_9334_len_66854_4 | -
ALATA_L2: Alanine transaminase | L-Alanine + Pyridoxal 5'-phosphate -> Pyridoxamine 5'-phosphate + Pyruvate | cytosol | - | k141_169_flag_1_multi_188_0000_len_51121_26 | -
AOXSr: 8-amino-7-oxononanoate synthase | L-Alanine + H+ + Pimeloyl-CoA <-> 8-Amino-7-oxononanoate + CO2 + CoA | cytosol | 2.3.1.47 | k141_146_flag_0_multi_189_9800_len_113404_48 or k141_174_flag_0_multi_188_9932_len_331694_10 | -
AMAOTr: Adenosylmethionine-8-amino-7-oxononanoate transaminase | 8-Amino-7-oxononanoate + S-Adenosyl-L-methionine <-> S-Adenosyl-4-methylthio-2-oxobutanoate + 7,8-Diaminononanoate | cytosol | 2.6.1.62 | k141_146_flag_0_multi_189_9800_len_113404_49 | -
DBTS: Dethiobiotin synthase | ATP + CO2 + 7,8-Diaminononanoate -> ADP + Dethiobiotin + 3 H+ + Phosphate | cytosol | 6.3.3.3 | k141_146_flag_0_multi_189_9800_len_113404_47 | -
BTS4: Biotin synthase | S-Adenosyl-L-methionine + Dethiobiotin + Sulfur -> Biotin + 5'-Deoxyadenosine + H+ + L-Methionine | cytosol | 2.8.1.6 | k141_146_flag_0_multi_189_9800_len_113404_46 | -
5DOAN: 5'-deoxyadenosine nuclosidase | 5'-Deoxyadenosine + H2O -> 5'-deoxyribose + Adenine | cytosol | - | k141_105_flag_0_multi_188_9776_len_100828_23 | -
PYDXS: Pyridoxal 5-phosphate synthase | Glyceraldehyde 3-phosphate + L-Glutamine + D-Ribulose 5-phosphate <-> L-Glutamate + 3 H2O + H+ + Phosphate + Pyridoxal 5'-phosphate | cytosol | 4.3.3.6 | - | -
DHFS: Dihydrofolate synthase | ATP + Dihydropteroate + L-Glutamate -> ADP + 7,8-Dihydrofolate + H+ + Phosphate | cytosol | 6.3.2.12, 6.3.2.17 | k141_161_flag_1_multi_182_0000_len_291329_109 | -
DHFR: Dihydrofolate reductase | 7,8-Dihydrofolate + H+ + NADPH <-> NADP+ + 5,6,7,8-Tetrahydrofolate | cytosol | 1.5.1.3 | k141_161_flag_1_multi_182_0000_len_291329_164 | -
GLUCYS: Gamma-glutamylcysteine synthetase | ATP + L-Cysteine + L-Glutamate -> ADP + Gamma-L-Glutamyl-L-cysteine + H+ + Phosphate | cytosol | 6.3.2.2 | - | -
GTHS: Glutathione synthetase | ATP + Gamma-L-Glutamyl-L-cysteine + Glycine -> ADP + Reduced glutathione + H+ + Phosphate | cytosol | 6.3.2.3 | k141_170_flag_0_multi_189_9909_len_497546_324 | -
FALGTHLs: Formaldehyde glutathione ligase (spontaneous) | Formaldehyde + Reduced glutathione <-> Hydroxymethylglutathione | cytosol | 4.4.1.22 | none (spontaneous) | -
FALDH2: Formaldehyde dehydrogenase | Hydroxymethylglutathione + NAD+ <-> S-Formylglutathione + H+ + NADH | cytosol | 1.1.1.284 | k141_195_flag_0_multi_188_9866_len_337836_73 | -
SFGTHi: S-Formylglutathione hydralase | S-Formylglutathione + H2O -> Formate + Reduced glutathione + H+ | cytosol | 3.1.2.12 | k141_195_flag_0_multi_188_9866_len_337836_72 | -
GTHOr: Glutathione oxidoreductase | Oxidized glutathione + H+ + NADPH <-> 2 Reduced glutathione + NADP+ | cytosol | 1.8.1.7 | - | -
GLUTRS: Glutamyl-tRNA synthetase | ATP + L-Glutamate + TRNA (Glu) -> AMP + L-Glutamyl-tRNA(Glu) + Diphosphate | cytosol | 6.1.1.17, 6.1.1.24 | k141_187_flag_1_multi_179_9925_len_288454_215 | -
GLUTRR: Glutamyl-tRNA reductase | L-Glutamyl-tRNA(Glu) + H+ + NADPH -> L-Glutamate 1-semialdehyde + NADP+ + TRNA (Glu) | cytosol | 1.2.1.70 | k141_105_flag_0_multi_188_9776_len_100828_44 | -
G1SAT: Glutamate-1-semialdehyde aminotransferase | L-Glutamate 1-semialdehyde <-> 5-Amino-4-oxopentanoate | cytosol | 5.4.3.8 | k141_103_flag_0_multi_195_9420_len_80831_15 or k141_191_flag_0_multi_187_9904_len_467785_88 | -
PPBNGS: Porphobilinogen synthase | 2 5-Amino-4-oxopentanoate -> 2 H2O + H+ + Porphobilinogen | cytosol | 4.2.1.24 | k141_84_flag_0_multi_185_8713_len_34651_33 | -
HMBS: Hydroxymethylbilane synthase | H2O + 4 Porphobilinogen -> Hydroxymethylbilane + 4 Ammonium | cytosol | 2.5.1.61, 4.3.1.8 | k141_174_flag_0_multi_188_9932_len_331694_210 | -
UPP3S: Uroporphyrinogen-III synthase | Hydroxymethylbilane -> H2O + Uroporphyrinogen III | cytosol | 4.2.1.75 | - | -
UPP3MT: Uroporphyrinogen methyltransferase | 2 S-Adenosyl-L-methionine + Uroporphyrinogen III -> 2 S-Adenosyl-L-homocysteine + Dihydrosirohydrochlorin + H+ | cytosol | 2.1.1.107 | k141_174_flag_0_multi_188_9932_len_331694_211 | -
SHCHD2: Sirohydrochlorin dehydrogenase (NAD) | Dihydrosirohydrochlorin + NAD+ -> H+ + NADH + Sirohydrochlorin | cytosol | 1.3.1.76 | - | -
SHCHF: Sirohydrochlorin ferrochelatase | Fe2+ + Sirohydrochlorin -> 3 H+ + Siroheme | cytosol | 4.99.1.4 | - | -
UPPDC1: Uroporphyrinogen decarboxylase (uroporphyrinogen III) | 4 H+ + Uroporphyrinogen III -> 4 CO2 + Coproporphyrinogen III | cytosol | 4.1.1.37 | k141_26_flag_0_multi_194_9884_len_200744_32 | -
CPPPGO: Coproporphyrinogen oxidase (O2 required) | Coproporphyrinogen III + 2 H+ + O2 -> 2 CO2 + 2 H2O + Protoporphyrinogen IX | cytosol | 1.3.3.3 | k141_191_flag_0_multi_187_9904_len_467785_184 | -
PPPGO: Protoporphyrinogen oxidase (aerobic) | 1.5 O2 + Protoporphyrinogen IX -> 3 H2O + Protoporphyrin | cytosol | 1.3.3.4 | k141_105_flag_0_multi_188_9776_len_100828_41 | -
FCLT: Ferrochelatase | Fe2+ + Protoporphyrin -> 2 H+ + Protoheme | cytosol | 4.99.1.1 | k141_191_flag_0_multi_187_9904_len_467785_390 | -
CPPPGO2: Oxygen Independent coproporphyrinogen-III oxidase | 2 S-Adenosyl-L-methionine + Coproporphyrinogen III -> 2 CO2 + 2 5'-Deoxyadenosine + 2 L-Methionine + Protoporphyrinogen IX | cytosol | 1.3.98.3, 1.3.99.22 | k141_191_flag_0_multi_187_9904_len_467785_209 or k141_26_flag_0_multi_194_9884_len_200744_17 | -
ADCS: 4-amino-4-deoxychorismate synthase | Chorismate + L-Glutamine -> 4-amino-4-deoxychorismate + L-Glutamate | cytosol | 2.6.1.85 | k141_105_flag_0_multi_188_9776_len_100828_6 or k141_174_flag_0_multi_188_9932_len_331694_46 | -
ADCL: 4-aminobenzoate synthase | 4-amino-4-deoxychorismate -> 4-Aminobenzoate + H+ + Pyruvate | cytosol | 4.1.3.38 | k141_174_flag_0_multi_188_9932_len_331694_46 or k141_184_flag_0_multi_179_9719_len_152807_22 | -
DHPS2: Dihydropteroate synthase | 4-Aminobenzoate + 6-hydroxymethyl-dihydropterin pyrophosphate -> Dihydropteroate + Diphosphate | cytosol | 2.5.1.15 | k141_161_flag_1_multi_182_0000_len_291329_3 | -
AMMQLT8: S-adenosylmethione:2-demthylmenaquinole methyltransferase (menaquinone 8) | 2-Demethylmenaquinol 8 + S-Adenosyl-L-methionine -> S-Adenosyl-L-homocysteine + H+ + Menaquinol 8 | cytosol | 2.1.1.163 | k141_149_flag_0_multi_191_9709_len_157812_92 or k141_170_flag_0_multi_189_9909_len_497546_184 or k141_189_flag_0_multi_189_9938_len_366350_218 | -
AMMQT8_2: S-adenosylmethione:2-demethylmenaquinone methyltransferase | 2-Demethylmenaquinone 8 + S-Adenosyl-L-methionine -> S-Adenosyl-L-homocysteine + H+ + Menaquinone 8 | cytosol | - | k141_170_flag_0_multi_189_9909_len_497546_184 | -
ASPO4: L-aspartate oxidase | L-Aspartate + Menaquinone 8 -> H+ + Iminoaspartate + Menaquinol 8 | cytosol | - | k141_174_flag_0_multi_188_9932_len_331694_101 | -
QULNS: Quinolinate synthase | Dihydroxyacetone phosphate + Iminoaspartate -> 2 H2O + Phosphate + Quinolinate | cytosol | 2.5.1.72 | k141_174_flag_0_multi_188_9932_len_331694_99 | -
NNDPR: Nicotinate-nucleotide diphosphorylase (carboxylating) | 2 H+ + 5-Phospho-alpha-D-ribose 1-diphosphate + Quinolinate -> CO2 + Nicotinate D-ribonucleotide + Diphosphate | cytosol | 2.4.2.19 | - | -
AMPMS2: 4-amino-2-methyl-5-phosphomethylpyrimidine synthetase | 5-amino-1-(5-phospho-D-ribosyl)imidazole + H2O + NAD+ -> 4-Amino-2-methyl-5-phosphomethylpyrimidine + 2 Formate + 3 H+ + NADH | cytosol | - | k141_170_flag_0_multi_189_9909_len_497546_433 | -
PMPK: Phosphomethylpyrimidine kinase | 4-Amino-2-methyl-5-phosphomethylpyrimidine + ATP -> 2-Methyl-4-amino-5-hydroxymethylpyrimidine diphosphate + ADP | cytosol | 2.7.4.7 | k141_170_flag_0_multi_189_9909_len_497546_426 | -
2MAHMP: 2-Methyl-4-amino-5-hydroxymethylpyrimidine diphosphatase | 2-Methyl-4-amino-5-hydroxymethylpyrimidine diphosphate + H2O -> 4-Amino-2-methyl-5-phosphomethylpyrimidine + H+ + Phosphate | cytosol | - | k141_30_flag_0_multi_185_9334_len_66854_4 | -
ASP1DC: Aspartate 1-decarboxylase | L-Aspartate + H+ -> Beta-Alanine + CO2 | cytosol | 4.1.1.11, 4.1.1.15 | k141_30_flag_0_multi_185_9334_len_66854_6 | -
PANTS: Pantothenate synthase | Beta-Alanine + ATP + (R)-Pantoate -> AMP + H+ + (R)-Pantothenate + Diphosphate | cytosol | 6.3.2.1 | - | -
PNTK: Pantothenate kinase | ATP + (R)-Pantothenate -> D-4'-Phosphopantothenate + ADP + H+ | cytosol | 2.7.1.33 | k141_146_flag_0_multi_189_9800_len_113404_93 | -
PPNCL2: Phosphopantothenate-cysteine ligase | D-4'-Phosphopantothenate + CTP + L-Cysteine -> N-((R)-4-Phosphopantothenoyl)-L-cysteine + CMP + H+ + Diphosphate | cytosol | 6.3.2.5 | k141_174_flag_0_multi_188_9932_len_331694_83 | -
PPCDC: Phosphopantothenoylcysteine decarboxylase | N-((R)-4-Phosphopantothenoyl)-L-cysteine + H+ -> CO2 + Pantetheine 4'-phosphate | cytosol | 4.1.1.36 | k141_174_flag_0_multi_188_9932_len_331694_83 | -
ASPO3: L-aspartate oxidase | L-Aspartate + Ubiquinone-8 -> H+ + Iminoaspartate + Ubiquinol-8 | cytosol | - | k141_174_flag_0_multi_188_9932_len_331694_101 | -
ASPO5: L-aspartate oxidase | L-Aspartate + Fumarate -> H+ + Iminoaspartate + Succinate | cytosol | 1.5.99 | k141_174_flag_0_multi_188_9932_len_331694_101 | -
ASPO6: L-aspartate oxidase | L-Aspartate + O2 -> Hydrogen peroxide + H+ + Iminoaspartate | cytosol | 1.4.3.16 | k141_174_flag_0_multi_188_9932_len_331694_101 | -
CHCOAL: 6-carboxyhexanoate-CoA ligase | ATP + CoA + Pimelate -> AMP + Pimeloyl-CoA + Diphosphate | cytosol | 6.2.1.14 | - | -
CHRPL: Chorismate pyruvate lyase | Chorismate -> 4-Hydroxybenzoate + Pyruvate | cytosol | 4.1.3.40 | k141_30_flag_0_multi_185_9334_len_66854_40 | -
DB4PS: 3,4-Dihydroxy-2-butanone-4-phosphate synthase | D-Ribulose 5-phosphate -> 3,4-dihydroxy-2-butanone 4-phosphate + Formate | cytosol | 4.1.99.12 | k141_169_flag_1_multi_188_0000_len_51121_16 or k141_195_flag_0_multi_188_9866_len_337836_100 | -
RBFSa: Riboflavin synthase | 4-(1-D-Ribitylamino)-5-aminouracil + 3,4-dihydroxy-2-butanone 4-phosphate -> 6,7-Dimethyl-8-(1-D-ribityl)lumazine + 2 H2O + Phosphate | cytosol | 2.5.1.78, 2.5.1.9 | k141_169_flag_1_multi_188_0000_len_51121_15 | -
RBFSb: Riboflavin synthase | 2 6,7-Dimethyl-8-(1-D-ribityl)lumazine -> 4-(1-D-Ribitylamino)-5-aminouracil + Riboflavin C17H20N4O6 | cytosol | 2.5.1.9 | k141_169_flag_1_multi_188_0000_len_51121_15 | -
FLVR: Flavin reductase | H+ + NADPH + Riboflavin C17H20N4O6 -> NADP+ + Reduced riboflavin | cytosol | 1.5.1.30, 1.5.1.41 | k141_174_flag_0_multi_188_9932_len_331694_114 | -
FLVRx: Flavin reductase (NAD) | H+ + NADH + Riboflavin C17H20N4O6 -> NAD+ + Reduced riboflavin | cytosol | 1.5.1.36, 1.5.1.41 | k141_174_flag_0_multi_188_9932_len_331694_114 | -
RBFK: Riboflavin kinase | ATP + Riboflavin C17H20N4O6 -> ADP + FMN C17H19N4O9P + H+ | cytosol | 2.7.1.26 | k141_174_flag_0_multi_188_9932_len_331694_86 | -
FMNAT: FMN adenylyltransferase | ATP + FMN C17H19N4O9P + H+ -> FAD + Diphosphate | cytosol | 2.7.7.2 | k141_174_flag_0_multi_188_9932_len_331694_86 | -
FMNRx: FMN reductase | FMN C17H19N4O9P + H+ + NADH -> Reduced FMN + NAD+ | cytosol | 1.5.1.-, 1.5.1.36, 1.5.1.39, 1.5.1.41, 1.5.1.42 | k141_149_flag_0_multi_191_9709_len_157812_115 or k141_174_flag_0_multi_188_9932_len_331694_114 or k141_187_flag_1_multi_179_9925_len_288454_109 | -
FMNRx2: FMN reductase | FMN C17H19N4O9P + H+ + NADPH -> Reduced FMN + NADP+ | cytosol | 1.5.1.-, 1.5.1.38, 1.5.1.39 | k141_149_flag_0_multi_191_9709_len_157812_115 or k141_174_flag_0_multi_188_9932_len_331694_114 or k141_187_flag_1_multi_179_9925_len_288454_109 | -
DHBSH_1: 2 3 dihydroxybenzoylserine hydrolase | 2,3-dihydroxybenzoylserine + H2O -> 2,3-Dihydroxybenzoate + L-Serine | cytosol | - | - | -
DHBS: 2,3-dihydroxybenzoate adenylate synthase | 2,3-Dihydroxybenzoate + ATP + H+ -> (2,3-Dihydroxybenzoyl)adenylate + Diphosphate | cytosol | 2.7.7.58 | - | -
ENTCS: Enterochelin synthase | 3 (2,3-Dihydroxybenzoyl)adenylate + 3 L-seryl-AMP -> 6 AMP + Enterochelin + 10 H+ | cytosol | - | - | -
SERASr: (L-seryl)adenylate synthase | ATP + H+ + L-Serine <-> Diphosphate + L-seryl-AMP | cytosol | - | k141_66_flag_0_multi_205_8105_len_2410_1 | -
DPCOAK: Dephospho-CoA kinase | ATP + Dephospho-CoA -> ADP + CoA + H+ | cytosol | 2.7.1.24 | k141_75_flag_0_multi_208_9745_len_98145_42 | -
FADRx: FAD reductase | FAD + H+ + NADH -> FADH2 + NAD+ | cytosol | 1.5.1.36, 1.5.1.37, 1.5.1.45 | k141_174_flag_0_multi_188_9932_len_331694_114 | -
FE3Ri: Fe(III) reduction | FADH2 + 2 Iron (Fe3+) -> FAD + 2 Fe2+ + 2 H+ | cytosol | - | k141_174_flag_0_multi_188_9932_len_331694_114 | -
GDPDPK: GDP diphosphokinase | ATP + GDP -> AMP + H+ + Guanosine 3',5'-bis(diphosphate) | cytosol | 2.7.6.5 | k141_188_flag_1_multi_179_9914_len_248736_170 or k141_191_flag_0_multi_187_9904_len_467785_217 | -
PPGPPDP: Guanosine-3',5'-bis(diphosphate) 3'-diphosphatase | H2O + Guanosine 3',5'-bis(diphosphate) -> GDP + Diphosphate | cytosol | 3.1.7.2 | k141_191_flag_0_multi_187_9904_len_467785_217 | -
GTHRDHpp: Glutathione hydralase (periplasmic) | Reduced glutathione + H2O -> Cys Gly + L-Glutamate | periplasm | 3.4.19.13 | k141_0_flag_1_multi_183_9736_len_166686_38 | -
GTPCI: GTP cyclohydrolase I | GTP + H2O -> 2-Amino-4-hydroxy-6-(erythro-1,2,3-trihydroxypropyl)dihydropteridine triphosphate + Formate + H+ | cytosol | 3.5.4.16 | k141_147_flag_0_multi_193_9851_len_311499_104 or k141_161_flag_1_multi_182_0000_len_291329_189 | -
DNTPPA: Dihydroneopterin triphosphate pyrophosphatase | 2-Amino-4-hydroxy-6-(erythro-1,2,3-trihydroxypropyl)dihydropteridine triphosphate + H2O -> Dihydroneopterin monophosphate + H+ + Diphosphate | cytosol | 3.6.1.67 | k141_161_flag_1_multi_182_0000_len_291329_208 or k141_170_flag_0_multi_189_9909_len_497546_175 or k141_191_flag_0_multi_187_9904_len_467785_310 or k141_75_flag_0_multi_208_9745_len_98145_32 or k141_75_flag_0_multi_208_9745_len_98145_45 | -
DNMPPA: Dihydroneopterin monophosphate dephosphorylase | Dihydroneopterin monophosphate + H2O -> Dihydroneopterin + Phosphate | cytosol | 3.6.1.- | k141_75_flag_0_multi_208_9745_len_98145_32 | -
DHNPA2r: Dihydroneopterin aldolase reversible | Dihydroneopterin <-> 6-hydroxymethyl dihydropterin + Glycolaldehyde | cytosol | 4.1.2.25 | - | -
HPPK2: 6-hydroxymethyl-dihydropterin pyrophosphokinase | 6-hydroxymethyl dihydropterin + ATP -> 6-hydroxymethyl-dihydropterin pyrophosphate + AMP + H+ | cytosol | 2.7.6.3 | k141_174_flag_0_multi_188_9932_len_331694_52 | -
GTPCII2: GTP cyclohydrolase II (25drapp) | GTP + 3 H2O -> 2,5-Diamino-6-(ribosylamino)-4-(3H)-pyrimidinone 5'-phosphate + Formate + 2 H+ + Diphosphate | cytosol | 3.5.4.25 | k141_169_flag_1_multi_188_0000_len_51121_16 | -
DHPPDA2: Diaminohydroxyphosphoribosylaminopryrimidine deaminase (25drapp) | 2,5-Diamino-6-(ribosylamino)-4-(3H)-pyrimidinone 5'-phosphate + H2O + H+ -> 5-Amino-6-(5'-phosphoribosylamino)uracil + Ammonium | cytosol | 3.5.4.26 | k141_169_flag_1_multi_188_0000_len_51121_18 | -
APRAUR: 5-amino-6-(5-phosphoribosylamino)uracil reductase | 5-Amino-6-(5'-phosphoribosylamino)uracil + H+ + NADPH -> 5-Amino-6-(5'-phosphoribitylamino)uracil + NADP+ | cytosol | 1.1.1.193 | k141_169_flag_1_multi_188_0000_len_51121_18 | -
PMDPHT: Pyrimidine phosphatase | 5-Amino-6-(5'-phosphoribitylamino)uracil + H2O -> 4-(1-D-Ribitylamino)-5-aminouracil + Phosphate | cytosol | 3.1.3.-, 3.1.3.104 | k141_146_flag_0_multi_189_9800_len_113404_60 | -
GTPDPK: GTP diphosphokinase | ATP + GTP -> AMP + Guanosine 3'-diphosphate 5'-triphosphate + H+ | cytosol | 2.7.6.5 | k141_188_flag_1_multi_179_9914_len_248736_170 | -
GDPTPDP: Guanosine 3'-diphosphate 5'-triphosphate 3'-diphosphatase | Guanosine 3'-diphosphate 5'-triphosphate + H2O -> GTP + Diphosphate | cytosol | 3.1.7.2 | k141_191_flag_0_multi_187_9904_len_467785_217 | -
HMPK1: Hydroxymethylpyrimidine kinase (ATP) | 4-Amino-5-hydroxymethyl-2-methylpyrimidine + ATP -> 4-Amino-2-methyl-5-phosphomethylpyrimidine + ADP + H+ | cytosol | 2.7.1.49 | k141_170_flag_0_multi_189_9909_len_497546_426 | -
ICHORS: Isochorismate synthase | Chorismate <-> Isochorismate | cytosol | 5.4.4.2 | - | -
MOHMT: 3-methyl-2-oxobutanoate hydroxymethyltransferase | 3-Methyl-2-oxobutanoate + H2O + 5,10-Methylenetetrahydrofolate -> 2-Dehydropantoate + 5,6,7,8-Tetrahydrofolate | cytosol | 2.1.2.11 | - | -
DPR: 2-dehydropantoate 2-reductase | 2-Dehydropantoate + H+ + NADPH -> NADP+ + (R)-Pantoate | cytosol | 1.1.1.169 | k141_0_flag_1_multi_183_9736_len_166686_23 | -
NADDP: NAD diphosphatase | H2O + NAD+ -> AMP + 2 H+ + NMN | cytosol | 3.6.1.22, 3.6.1.9 | k141_161_flag_1_multi_182_0000_len_291329_208 or k141_187_flag_1_multi_179_9925_len_288454_37 or k141_188_flag_1_multi_179_9914_len_248736_116 | -
NMNAT: Nicotinamide-nucleotide adenylyltransferase | ATP + H+ + NMN -> NAD+ + Diphosphate | cytosol | 2.7.7.1, 2.7.7.18 | k141_191_flag_0_multi_187_9904_len_467785_183 | -
NADK: NAD kinase | ATP + NAD+ -> ADP + H+ + NADP+ | cytosol | 2.7.1.23 | k141_191_flag_0_multi_187_9904_len_467785_388 | -
NADN: NAD nucleosidase | H2O + NAD+ -> ADPribose + H+ + Nicotinamide | cytosol | 3.2.2.5, 3.2.2.6, 3.5.1.- | - | -
NNAM: Nicotinamidase | H2O + Nicotinamide -> Nicotinate + Ammonium | cytosol | 3.5.1.19 | k141_195_flag_0_multi_188_9866_len_337836_279 | -
RNMK: Ribosylnicotinamide kinase | ATP + N Ribosylnicotinamide -> ADP + H+ + NMN | cytosol | 2.7.1.22 | - | -
SUCBZS: O-succinylbenzoate-CoA synthase | 2-Succinyl-6-hydroxy-2,4-cyclohexadiene-1-carboxylate -> H2O + O-Succinylbenzoate | cytosol | 4.2.1.113 | - | -
SUCBZL: O-succinylbenzoate-CoA ligase | ATP + CoA + O-Succinylbenzoate -> AMP + Diphosphate + O-Succinylbenzoyl-CoA | cytosol | 6.2.1.26 | k141_151_flag_0_multi_192_9677_len_142827_67 or k141_189_flag_0_multi_189_9938_len_366350_269 | -
DHNCOAS: 1,4-dihydroxy-2-napthoyl-CoA synthase | H+ + O-Succinylbenzoyl-CoA -> 1,4-dihydroxy-2-napthoyl-CoA + H2O | cytosol | - | k141_114_flag_0_multi_183_9681_len_68927_6 | -
DHNCOAT: 1,4-dihydroxy-2-napthoyl-CoA thioesterase | 1,4-dihydroxy-2-napthoyl-CoA + H2O -> CoA + 1,4-Dihydroxy-2-naphthoate + H+ | cytosol | - | k141_169_flag_1_multi_188_0000_len_51121_27 | -
NPHS: Naphthoate synthase | O-Succinylbenzoyl-CoA -> CoA + 1,4-Dihydroxy-2-naphthoate | cytosol | 4.1.3.36 | k141_114_flag_0_multi_183_9681_len_68927_6 | -
TYRL: Tyrosine lyase | S-Adenosyl-L-methionine + NADPH + L-Tyrosine -> P-Cresol + 5'-Deoxyadenosine + Dehydroglycine + H+ + L-Methionine + NADP+ | cytosol | 4.1.99.19 | k141_170_flag_0_multi_189_9909_len_497546_430 | -
NADS1: NAD synthase (nh3) | ATP + Deamino-NAD+ + Ammonium -> AMP + H+ + NAD+ + Diphosphate | cytosol | 6.3.1.5, 6.3.5.1 | - | -

Genes: k141_30_flag_0_multi_185_9334_len_66854_4, k141_105_flag_0_multi_188_9776_len_100828_23, k141_174_flag_0_multi_188_9932_len_331694_46, k141_184_flag_0_multi_179_9719_len_152807_22, k141_105_flag_0_multi_188_9776_len_100828_6, k141_169_flag_1_multi_188_0000_len_51121_26, k141_146_flag_0_multi_189_9800_len_113404_49, k141_149_flag_0_multi_191_9709_len_157812_92, k141_170_flag_0_multi_189_9909_len_497546_184, k141_189_flag_0_multi_189_9938_len_366350_218, k141_170_flag_0_multi_189_9909_len_497546_433, k141_146_flag_0_multi_189_9800_len_113404_48, k141_174_flag_0_multi_188_9932_len_331694_10, k141_169_flag_1_multi_188_0000_len_51121_18, k141_30_flag_0_multi_185_9334_len_66854_6, k141_174_flag_0_multi_188_9932_len_331694_101, k141_146_flag_0_multi_189_9800_len_113404_46, k141_170_flag_0_multi_189_9909_len_497546_277, k141_30_flag_0_multi_185_9334_len_66854_40, k141_191_flag_0_multi_187_9904_len_467785_184, k141_191_flag_0_multi_187_9904_len_467785_209, k141_26_flag_0_multi_194_9884_len_200744_17, k141_169_flag_1_multi_188_0000_len_51121_16, k141_195_flag_0_multi_188_9866_len_337836_100, k141_146_flag_0_multi_189_9800_len_113404_47, k141_161_flag_1_multi_182_0000_len_291329_164, k141_161_flag_1_multi_182_0000_len_291329_109, k141_114_flag_0_multi_183_9681_len_68927_6, k141_169_flag_1_multi_188_0000_len_51121_27, k141_161_flag_1_multi_182_0000_len_291329_3, k141_161_flag_1_multi_182_0000_len_291329_191, k141_174_flag_0_multi_188_9932_len_331694_106, k141_191_flag_0_multi_187_9904_len_467785_133, k141_75_flag_0_multi_208_9745_len_98145_32, k141_161_flag_1_multi_182_0000_len_291329_208, k141_170_flag_0_multi_189_9909_len_497546_175, k141_191_flag_0_multi_187_9904_len_467785_310, k141_75_flag_0_multi_208_9745_len_98145_45, k141_75_flag_0_multi_208_9745_len_98145_42, k141_0_flag_1_multi_183_9736_len_166686_23, k141_161_flag_1_multi_182_0000_len_291329_190, k141_174_flag_0_multi_188_9932_len_331694_114, k141_195_flag_0_multi_188_9866_len_337836_73, k141_191_flag_0_multi_187_9904_len_467785_390, k141_174_flag_0_multi_188_9932_len_331694_86, k141_149_flag_0_multi_191_9709_len_157812_115, k141_187_flag_1_multi_179_9925_len_288454_109, k141_103_flag_0_multi_195_9420_len_80831_15, k141_191_flag_0_multi_187_9904_len_467785_88, k141_188_flag_1_multi_179_9914_len_248736_170, k141_191_flag_0_multi_187_9904_len_467785_217, k141_105_flag_0_multi_188_9776_len_100828_44, k141_187_flag_1_multi_179_9925_len_288454_215, k141_0_flag_1_multi_183_9736_len_166686_38, k141_170_flag_0_multi_189_9909_len_497546_324, k141_147_flag_0_multi_193_9851_len_311499_104, k141_161_flag_1_multi_182_0000_len_291329_189, k141_174_flag_0_multi_188_9932_len_331694_22, k141_174_flag_0_multi_188_9932_len_331694_210, k141_170_flag_0_multi_189_9909_len_497546_426, k141_174_flag_0_multi_188_9932_len_331694_52, k141_187_flag_1_multi_179_9925_len_288454_178, k141_188_flag_1_multi_179_9914_len_248736_74, k141_187_flag_1_multi_179_9925_len_288454_37, k141_188_flag_1_multi_179_9914_len_248736_116, k141_191_flag_0_multi_187_9904_len_467785_388, k141_191_flag_0_multi_187_9904_len_467785_183, k141_195_flag_0_multi_188_9866_len_337836_279, k141_75_flag_0_multi_208_9745_len_98145_38, k141_191_flag_0_multi_187_9904_len_467785_126, k141_105_flag_0_multi_188_9776_len_100828_39, k141_169_flag_1_multi_188_0000_len_51121_11, k141_170_flag_0_multi_189_9909_len_497546_181, k141_161_flag_1_multi_182_0000_len_291329_63, k141_170_flag_0_multi_189_9909_len_497546_115, k141_146_flag_0_multi_189_9800_len_113404_60, k141_146_flag_0_multi_189_9800_len_113404_93, k141_84_flag_0_multi_185_8713_len_34651_33, k141_174_flag_0_multi_188_9932_len_331694_83, k141_105_flag_0_multi_188_9776_len_100828_41, k141_174_flag_0_multi_188_9932_len_331694_99, k141_169_flag_1_multi_188_0000_len_51121_15, k141_66_flag_0_multi_205_8105_len_2410_1, k141_195_flag_0_multi_188_9866_len_337836_72, k141_151_flag_0_multi_192_9677_len_142827_67, k141_189_flag_0_multi_189_9938_len_366350_269, k141_161_flag_1_multi_182_0000_len_291329_241, k141_30_flag_0_multi_185_9334_len_66854_30, k141_0_flag_1_multi_183_9736_len_166686_86, k141_170_flag_0_multi_189_9909_len_497546_318, k141_170_flag_0_multi_189_9909_len_497546_430, k141_86_flag_0_multi_186_9201_len_56023_9, k141_170_flag_0_multi_189_9909_len_497546_429, k141_187_flag_1_multi_179_9925_len_288454_28, k141_174_flag_0_multi_188_9932_len_331694_211, k141_26_flag_0_multi_194_9884_len_200744_32